Nitrotoluene degradation in Bordetella pertussis (strain ATCC 9797 / DSM 5571 / NCTC 10739 / 18323)
Subsystem of Path2Models BMID000000142109, a genome-scale metabolic model of Bordetella pertussis (strain ATCC 9797 / DSM 5571 / NCTC 10739 / 18323). It holds 4 reactions and 4 genes.
The model assigns no subsystems; reactions are grouped by the KEGG pathway of their KEGG reaction, so a group may be only a fragment of its pathway. Arrows are two-way because the pipeline did not curate directions.

- 2,4-Diamino-6-nitrotoluene <=> 2,4-Diamino-6-hydroxylaminotoluene in the intracellular. R08034 (EC 1.12.7.2, 1.12.99.6, 1.2.7.1, 1.2.7.4, 1.2.99.2, 2.1.1.245), encoded by BN118_3020 or BN118_3477 or BN118_3478.
- H2O + 2-hydroxylamino-4,6-dinitrotoluene + 2 NAD(+) <=> 2 H(+) + 2 NADH(2-) + 2,4,6-trinitrotoluene in the intracellular. R08042 (EC 1.-.-.-), encoded by BN118_0939.
- 2 H(+) + 2 NADH(2-) + 2,4,6-trinitrotoluene <=> 4-hydroxylamino-2,6-dinitrotoluene + H2O + 2 NAD(+) in the intracellular. R08017 (EC 1.-.-.-), encoded by BN118_0939.
- 2 H(+) + 2,4,6-trinitrotoluene + 2 NADPH <=> 4-hydroxylamino-2,6-dinitrotoluene + H2O + 2 NADP(+) in the intracellular. R08014 (EC 1.-.-.-, 1.7.1.-), encoded by BN118_0939.

Genes: BN118_3020, BN118_3477, BN118_3478, BN118_0939